One subsystem of B_wexlerae (DriesClose/Validation-PaRMMoSaHN), a genome-scale metabolic model of an organism or community that the file does not name: 9 reactions and 3 genes.

1. ATP:L-glutamate 5-phosphotransferase, EC 2.7.2.11
   ATP + L-Glutamate ⇌ ADP + L-Glutamyl 5-phosphate  (cytosol)
   Genes: KMAKEL_19090

2. L-glutamate-5-semialdehyde:NADP+ 5-oxidoreductase (phosphorylating), EC 1.2.1.41
   H+ + NADPH + L-Glutamyl 5-phosphate → Phosphate + NADP + L-Glutamate5-semialdehyde  (cytosol)
   Genes: KMAKEL_19105

3. L-glutamate 5-semialdehyde dehydratase (spontaneous)
   L-Glutamate5-semialdehyde → H2O + H+ + 1-Pyrroline-5-carboxylate  (cytosol)

4. L-Proline:NAD+ 5-oxidoreductase, EC 1.5.1.2
   2 H+ + NADH + 1-Pyrroline-5-carboxylate → NAD + L-Proline  (cytosol)
   Genes: KMAKEL_04860

5. proline oxidase, EC 1.5.1.2
   L-Proline + Ubiquinone-8 → H+ + 1-Pyrroline-5-carboxylate + Ubiquinol-8  (cytosol)
   Genes: KMAKEL_04860

6. L-Proline:NADP+ 5-oxidoreductase, EC 1.5.1.2
   2 H+ + NADPH + 1-Pyrroline-5-carboxylate → NADP + L-Proline  (cytosol)
   Genes: KMAKEL_04860

7. trans-4-Hydroxy-L-proline:NAD+ 5-oxidoreductase, EC 1.5.1.2
   NAD + trans-4-Hydroxy-L-proline → 2 H+ + NADH + 3-Hydroxy-L-1-pyrroline-5-carboxylate  (cytosol)
   Genes: KMAKEL_04860

8. trans-4-Hydroxy-L-proline:NADP+ 5-oxidoreductase, EC 1.5.1.2
   NADP + trans-4-Hydroxy-L-proline → 2 H+ + NADPH + 3-Hydroxy-L-1-pyrroline-5-carboxylate  (cytosol)
   Genes: KMAKEL_04860

9. (S)-4-Amino-5-oxopentanoate:NADP+ 5-oxidoreductase, EC 1.2.1.41
   NADPH + L-Glutamyl 1-phosphate → Phosphate + NADP + L-Glutamate1-semialdehyde  (cytosol)
   Genes: KMAKEL_19105

Genes: KMAKEL_19090, KMAKEL_04860, KMAKEL_19105

Subsystem: L-proline biosynthesis I